Synechocystis sp. PCC 6803 (matthiaskoenig/cy3sbml): Carbon fixation
Organism: Synechocystis sp. PCC 6803
6 reactions and 8 genes.

1. Aspartate transaminase (ASPTA), EC 2.6.1.1
   2-Oxoglutarate + L-Aspartate <=> L-Glutamate + Oxaloacetate  (cytosol)
   Genes: sll0480 or aspC or aspC

2. Glyceraldehyde-3-phosphate dehydrogenase (NAD(P)+) (phosphorylating) (GAPDi_nadp), EC 1.2.1.13, 1.2.1.59
   3-Phospho-D-glyceroyl phosphate + H+ + NADPH => Glyceraldehyde 3-phosphate + NADP+ + Phosphate  (cytosol)
   Genes: gap2

3. Phosphoribulokinase (PRUK), EC 2.7.1.19
   ATP + D-Ribulose 5-phosphate => ADP + H+ + D-Ribulose 1,5-bisphosphate  (cytosol)
   Genes: prk

4. Ribulose-bisphosphate carboxylase (RBCh), EC 1.13.11.-, 4.1.1.39
   O2 + D-Ribulose 1,5-bisphosphate => 2-Phosphoglycolate + 3-Phospho-D-glycerate + 2 H+  (cytosol)
   Genes: rbcL and rbcS

5. Ribulose-bisphosphate carboxylase (RBPC), EC 4.1.1.39
   CO2 + H2O + D-Ribulose 1,5-bisphosphate => 2 3-Phospho-D-glycerate + 2 H+  (cytosol)
   Genes: rbcL and rbcS

6. Sedoheptulose-bisphosphatase (SBP), EC 3.1.3.11, 3.1.3.37
   H2O + Sedoheptulose 1,7-bisphosphate => Phosphate + Sedoheptulose 7-phosphate  (cytosol)
   Genes: fbp or glpX

Genes: sll0480, aspC, gap2, prk, rbcL, rbcS, fbp, glpX